One subsystem of AGORA2 Escherichia coli KTE192, a genome-scale metabolic model of Escherichia coli KTE192, version 2.01: 4 reactions and 6 genes.

- Adenine + 5-Phospho-alpha-D-ribose 1-diphosphate → AMP + Diphosphate in the cytosol. Adenine Phosphoribosyltransferase (EC 2.4.2.7, 2.4.2.8), encoded by WP_000127356.1 or A13U_RS17045.
- Guanine + 5-Phospho-alpha-D-ribose 1-diphosphate → GMP + Diphosphate in the cytosol. Guanine Phosphoribosyltransferase (EC 2.4.2.22, 2.4.2.7, 2.4.2.8), encoded by A13U_RS18775 or A13U_RS17920.
- Hypoxanthine + 5-Phospho-alpha-D-ribose 1-diphosphate → IMP + Diphosphate in the cytosol. Hypoxanthine Phosphoribosyltransferase (Hypoxanthine) (EC 2.4.2.8), encoded by A13U_RS18775.
- 5-Phospho-alpha-D-ribose 1-diphosphate + uracil → Diphosphate + UMP in the cytosol. uracil phosphoribosyltransferase (EC 2.4.2.9), encoded by (A13U_RS07580 or WP_001295473.1) and unknown gene.

Subsystem: Nucleotide salvage pathway